AGORA2 Staphylococcus aureus HI010: genome-scale metabolic model of Staphylococcus aureus HI010 (version 2.01)
AGORA2 reconstructs the metabolism of human-associated microbes: drafts from KBase/ModelSEED refined with the DEMETER pipeline (Heinken et al. 2023, PMID 36658342).

The model has 1412 reactions, 1178 metabolites and 847 genes. Metabolites by compartment: cytosol 1010, extracellular space 168.

Subsystems (reactions, genes):
- Transport, extracellular: 192, 151
- Exchange/demand reaction: 186, 111
- Glycerophospholipid metabolism: 158, 24
- Fatty acid synthesis: 124, 11
- Cell wall biosynthesis: 71, 33
- Nucleotide interconversion: 67, 30
- Valine, leucine, and isoleucine metabolism: 33, 26
- Glycolysis/gluconeogenesis: 33, 33
- Arginine and proline metabolism: 27, 30
- Ubiquinone and other terpenoid-quinone biosynthesis: 24, 11
- Folate metabolism: 24, 18
- Pyrimidine synthesis: 23, 14
- Pyruvate metabolism: 22, 27
- Glycine, serine, alanine, and threonine metabolism: 22, 23
- Citric acid cycle: 21, 21
- Pentose phosphate pathway: 20, 19
- Methionine and cysteine metabolism: 19, 21
- Peptide metabolism: 18, 3
- Histidine metabolism: 17, 17
- Reactions with no subsystem: 15, 21
- Vitamin B2 metabolism: 14, 13
- Aminosugar metabolism: 13, 16
- Vitamin B12 metabolism: 11, 3
- CoA synthesis: 11, 11
- Purine synthesis: 11, 12
- Phenylalanine metabolism: 11, 11
- Purine catabolism: 10, 9
- Heme synthesis: 10, 10
- Pyrimidine catabolism: 10, 4
- NAD metabolism: 10, 8
- Galactose metabolism: 9, 6
- Tryptophan metabolism: 9, 14
- Fatty acid oxidation: 9, 8
- Glutamate metabolism: 9, 10
- Thiamine metabolism: 9, 9
- Lysine metabolism: 8, 9
- Alanine and aspartate metabolism: 8, 8
- Drug metabolism: 7, 4
- Terpenoid backbone biosynthesis: 7, 5
- Glyoxylate and dicarboxylate metabolism: 7, 9
- Glutathione metabolism: 6, 4
- Urea cycle: 6, 8
- Cholesterol metabolism: 6, 5
- Fructose and mannose metabolism: 6, 6
- Propanoate metabolism: 5, 7
- Butanoate metabolism: 5, 5
- Biotin metabolism: 5, 6
- Squalene and cholesterol synthesis: 5, 6
- Starch and sucrose metabolism: 5, 3
- Unassigned: 5, 4
- Beta-alanine metabolism: 4, 3
- Nucleotide salvage pathway: 4, 4
- Vitamin B6 metabolism: 3, 4
- Pentose and glucuronate interconversions: 3, 3
- Tetrahydrobiopterin metabolism: 3, 2
- Naphthalene degradation: 3, 1
- Inositol phosphate metabolism: 3, 1
- Tyrosine metabolism: 3, 4
- ROS detoxification: 3, 8
- Polycyclic aromatic hydrocarbon degradation: 2, 1
- Aminobenzoate degradation: 2, 2
- Methane metabolism: 2, 2
- Oxidative phosphorylation: 2, 5
- tRNA Charging: 2, 2
- Nitrogen metabolism: 2, 1
- Sulfur metabolism: 2, 4
- Benzoate degradation: 1, 1
- Miscellaneous: 1, 0
- Selenoamino acid metabolism: 1, 1
- Biosynthesis of siderophore group nonribosomal peptides: 1, 1
- Lipoate metabolism: 1, 2
- Others: 1, 1